Carbon metabolism - Naegleria gruberi
KEGG pathway ngr01200
Organism: Naegleria gruberi (Eukaryotes > Protists > Heterolobosea > Tetramitia)
Genes are placed on KEGG's reference pathway by orthology. The organism may not use every step.
Class: Pathway map

[Glycolysis (Embden-Meyerhof pathway), glucose => pyruvate (module M00001, complete in this genome)]
Step 1: alpha-D-Glucose => alpha-D-Glucose 6-phosphate. ATP + alpha-D-Glucose <=> ADP + alpha-D-Glucose 6-phosphate (R01786, EC 2.7.1.2). Catalysed by glucokinase: NAEGRDRAFT_81163.
Step 2: alpha-D-Glucose 6-phosphate <=> D-Fructose 6-phosphate (R13199, EC 5.3.1.9). Catalysed by glucose-6-phosphate isomerase: NAEGRDRAFT_924.
Step 3: D-Fructose 6-phosphate => D-Fructose 1,6-bisphosphate. ATP + D-Fructose 6-phosphate <=> ADP + D-Fructose 1,6-bisphosphate (R00756, EC 2.7.1.11). Catalysed by ATP-dependent phosphofructokinase / diphosphate-dependent phosphofructokinase: NAEGRDRAFT_35679.
Step 4: D-Fructose 1,6-bisphosphate <=> Glycerone phosphate + D-Glyceraldehyde 3-phosphate (R01068, EC 4.1.2.13). Catalysed by fructose-bisphosphate aldolase, class I: NAEGRDRAFT_56383.
Step 5: Glycerone phosphate <=> D-Glyceraldehyde 3-phosphate. D-Glyceraldehyde 3-phosphate <=> Glycerone phosphate (R01015, EC 5.3.1.1). Catalysed by triosephosphate isomerase (TIM): NAEGRDRAFT_29287.
Step 6: D-Glyceraldehyde 3-phosphate <=> 3-Phospho-D-glyceroyl phosphate. D-Glyceraldehyde 3-phosphate + Orthophosphate + NAD+ <=> 3-Phospho-D-glyceroyl phosphate + NADH + H+ (R01061, EC 1.2.1.12). Catalysed by glyceraldehyde 3-phosphate dehydrogenase (phosphorylating): NAEGRDRAFT_53883, NAEGRDRAFT_81996.
Step 7: 3-Phospho-D-glyceroyl phosphate <=> 3-Phospho-D-glycerate. ATP + 3-Phospho-D-glycerate <=> ADP + 3-Phospho-D-glyceroyl phosphate (R01512, EC 2.7.2.3). Catalysed by phosphoglycerate kinase: NAEGRDRAFT_81218.
Step 8: 3-Phospho-D-glycerate <=> 2-Phospho-D-glycerate. 2-Phospho-D-glycerate <=> 3-Phospho-D-glycerate (R01518, EC 5.4.2.11). Catalysed by 2,3-bisphosphoglycerate-dependent phosphoglycerate mutase: NAEGRDRAFT_35141.
Step 9: 2-Phospho-D-glycerate <=> Phosphoenolpyruvate. 2-Phospho-D-glycerate <=> Phosphoenolpyruvate + H2O (R00658, EC 4.2.1.11). Catalysed by enolase 1/2/3: NAEGRDRAFT_82992.
Step 10: Phosphoenolpyruvate => Pyruvate. ATP + Pyruvate <=> ADP + Phosphoenolpyruvate (R00200, EC 2.7.1.40). Catalysed by pyruvate kinase: NAEGRDRAFT_78488.

[Pentose phosphate pathway, oxidative phase, glucose-6P => ribulose-5P (module M00006, complete in this genome)]
Step 1: beta-D-Glucose 6-phosphate => D-Glucono-1,5-lactone 6-phosphate. beta-D-Glucose 6-phosphate + NADP+ <=> D-Glucono-1,5-lactone 6-phosphate + NADPH + H+ (R02736, EC 1.1.1.363, 1.1.1.49). Catalysed by glucose-6-phosphate 1-dehydrogenase: NAEGRDRAFT_78375. Alternatively: beta-D-Glucose 6-phosphate + NAD+ <=> D-Glucono-1,5-lactone 6-phosphate + NADH + H+ (R10907, EC 1.1.1.363). Catalysed by glucose-6-phosphate 1-dehydrogenase: NAEGRDRAFT_78375.
Step 2: D-Glucono-1,5-lactone 6-phosphate => 6-Phospho-D-gluconate. D-Glucono-1,5-lactone 6-phosphate + H2O <=> 6-Phospho-D-gluconate (R02035, EC 3.1.1.31). Catalysed by 6-phosphogluconolactonase: NAEGRDRAFT_70012.
Step 3: 6-Phospho-D-gluconate => D-Ribulose 5-phosphate. 6-Phospho-D-gluconate + NADP+ <=> D-Ribulose 5-phosphate + CO2 + NADPH + H+ (R01528, EC 1.1.1.44). Catalysed by 6-phosphogluconate dehydrogenase: NAEGRDRAFT_77240. Alternatively: 6-Phospho-D-gluconate + NAD+ <=> D-Ribulose 5-phosphate + CO2 + NADH + H+ (R10221, EC 1.1.1.343). Catalysed by 6-phosphogluconate dehydrogenase: NAEGRDRAFT_77240.

[Citrate cycle, first carbon oxidation, oxaloacetate => 2-oxoglutarate (module M00010, complete in this genome)]
Step 1: Oxaloacetate + Acetyl-CoA <=> Citrate. Citrate + CoA <=> Acetyl-CoA + H2O + Oxaloacetate (R00351, EC 2.3.3.1). Catalysed by citrate synthase: NAEGRDRAFT_38914, NAEGRDRAFT_54230, NAEGRDRAFT_82269.
Step 2: Citrate => Isocitrate. Citrate <=> cis-Aconitate + H2O (R01325, EC 4.2.1.3). Catalysed by aconitate hydratase: NAEGRDRAFT_38693, NAEGRDRAFT_59586, NAEGRDRAFT_78042. Then: Isocitrate <=> cis-Aconitate + H2O (R01900, EC 4.2.1.3). Catalysed by aconitate hydratase: NAEGRDRAFT_38693, NAEGRDRAFT_59586, NAEGRDRAFT_78042. Alternatively: Citrate <=> Isocitrate (R01324, EC 4.2.1.3). Catalysed by aconitate hydratase: NAEGRDRAFT_38693, NAEGRDRAFT_59586, NAEGRDRAFT_78042.
Step 3: Isocitrate => 2-Oxoglutarate. Isocitrate + NADP+ <=> Oxalosuccinate + NADPH + H+ (R01899, EC 1.1.1.42). Catalysed by isocitrate dehydrogenase: NAEGRDRAFT_82731. Then: Oxalosuccinate <=> 2-Oxoglutarate + CO2 (R00268, EC 1.1.1.42). Catalysed by isocitrate dehydrogenase: NAEGRDRAFT_82731. Alternatively: Isocitrate + NADP+ <=> 2-Oxoglutarate + CO2 + NADPH + H+ (R00267, EC 1.1.1.42). Catalysed by isocitrate dehydrogenase: NAEGRDRAFT_82731. Alternatively: Isocitrate + NAD+ <=> 2-Oxoglutarate + CO2 + NADH + H+ (R00709, EC 1.1.1.41). Catalysed by isocitrate dehydrogenase (NAD+): NAEGRDRAFT_70009, NAEGRDRAFT_80807.

[Glycine cleavage system (module M00621, complete in this genome)]
Step 1: Glycine + Lipoylprotein <=> [Protein]-S8-aminomethyldihydrolipoyllysine + CO2 (R03425, EC 1.4.4.2). Catalysed by glycine cleavage system P protein (glycine dehydrogenase): NAEGRDRAFT_48514.
Step 2: [Protein]-S8-aminomethyldihydrolipoyllysine + Tetrahydrofolate <=> Dihydrolipoylprotein + 5,10-Methylenetetrahydrofolate + Ammonia (R04125, EC 2.1.2.10). Catalysed by glycine cleavage system T protein (aminomethyltransferase): NAEGRDRAFT_77345.
Step 3: Dihydrolipoylprotein => Lipoylprotein. Dihydrolipoylprotein + NAD+ <=> Lipoylprotein + NADH + H+ (R03815, EC 1.8.1.4). Catalysed by dihydrolipoyl dehydrogenase: NAEGRDRAFT_38237.
Step 4: From the substrate of step 2: Glycine + Tetrahydrofolate => Ammonia + 5,10-Methylenetetrahydrofolate. Glycine + Tetrahydrofolate + NAD+ <=> 5,10-Methylenetetrahydrofolate + Ammonia + CO2 + NADH + H+ (R01221, EC 1.4.1.27). Catalysed by glycine cleavage system P protein (glycine dehydrogenase): NAEGRDRAFT_48514; dihydrolipoyl dehydrogenase: NAEGRDRAFT_38237; glycine cleavage system T protein (aminomethyltransferase): NAEGRDRAFT_77345; glycine cleavage system H protein: NAEGRDRAFT_80279.

[Pentose phosphate pathway (Pentose phosphate cycle) (module M00004, partly present)]
Step 1: beta-D-Glucose 6-phosphate => D-Glucono-1,5-lactone 6-phosphate. Reaction R02736 (NAEGRDRAFT_78375), as in step 1 of module M00006. Alternatively: Reaction R10907 (NAEGRDRAFT_78375), as in step 1 of module M00006.
Step 2: D-Glucono-1,5-lactone 6-phosphate => 6-Phospho-D-gluconate. Reaction R02035 (NAEGRDRAFT_70012), as in step 2 of module M00006.
Step 3: 6-Phospho-D-gluconate => D-Ribulose 5-phosphate. Reaction R01528 (NAEGRDRAFT_77240), as in step 3 of module M00006. Alternatively: Reaction R10221 (NAEGRDRAFT_77240), as in step 3 of module M00006.
Step 4: D-Ribulose 5-phosphate <=> D-Xylulose 5-phosphate (R01529, EC 5.1.3.1). Catalysed by ribulose-phosphate 3-epimerase: NAEGRDRAFT_30757.
Step 5: From the product of step 3: D-Ribulose 5-phosphate <=> D-Ribose 5-phosphate. Reaction R01056. No gene is listed for this step.
Step 6: D-Ribose 5-phosphate + D-Xylulose 5-phosphate <=> Sedoheptulose 7-phosphate + D-Glyceraldehyde 3-phosphate. Sedoheptulose 7-phosphate + D-Glyceraldehyde 3-phosphate <=> D-Ribose 5-phosphate + D-Xylulose 5-phosphate (R01641, EC 2.2.1.1). Catalysed by transketolase: NAEGRDRAFT_60965, NAEGRDRAFT_78612.
Step 7: Sedoheptulose 7-phosphate + D-Glyceraldehyde 3-phosphate <=> D-Erythrose 4-phosphate + D-Fructose 6-phosphate (R08575, EC 2.2.1.2). Catalysed by transaldolase: NAEGRDRAFT_81381.
Step 8: D-Erythrose 4-phosphate + D-Xylulose 5-phosphate <=> D-Fructose 6-phosphate + D-Glyceraldehyde 3-phosphate. D-Fructose 6-phosphate + D-Glyceraldehyde 3-phosphate <=> D-Erythrose 4-phosphate + D-Xylulose 5-phosphate (R01067, EC 2.2.1.1). Catalysed by transketolase: NAEGRDRAFT_60965, NAEGRDRAFT_78612.
Step 9: D-Fructose 6-phosphate <=> alpha-D-Glucose 6-phosphate. Reaction R13199 (NAEGRDRAFT_924), as in step 2 of module M00001.
Step 10: alpha-D-Glucose 6-phosphate <=> beta-D-Glucose 6-phosphate (R02739, EC 5.3.1.9). Catalysed by glucose-6-phosphate isomerase: NAEGRDRAFT_924.

[Citrate cycle (TCA cycle, Krebs cycle) (module M00009, partly present)]
Step 1: Acetyl-CoA + Oxaloacetate <=> Citrate. Reaction R00351 (NAEGRDRAFT_38914, NAEGRDRAFT_54230, NAEGRDRAFT_82269), as in step 1 of module M00010.
Step 2: Citrate => Isocitrate. Reaction R01325 (NAEGRDRAFT_38693, NAEGRDRAFT_59586, NAEGRDRAFT_78042), as in step 2 of module M00010. Then: Reaction R01900 (NAEGRDRAFT_38693, NAEGRDRAFT_59586, NAEGRDRAFT_78042), as in step 2 of module M00010. Alternatively: Reaction R01324 (NAEGRDRAFT_38693, NAEGRDRAFT_59586, NAEGRDRAFT_78042), as in step 2 of module M00010.
Step 3: Isocitrate => 2-Oxoglutarate. Reaction R01899 (NAEGRDRAFT_82731), as in step 3 of module M00010. Then: Reaction R00268 (NAEGRDRAFT_82731), as in step 3 of module M00010. Alternatively: Reaction R00267 (NAEGRDRAFT_82731), as in step 3 of module M00010. Alternatively: Reaction R00709 (NAEGRDRAFT_70009, NAEGRDRAFT_80807), as in step 3 of module M00010.
Step 4: 2-Oxoglutarate + Enzyme N6-(lipoyl)lysine => [Dihydrolipoyllysine-residue succinyltransferase] S-succinyldihydrolipoyllysine. 2-Oxoglutarate + Thiamin diphosphate <=> 3-Carboxy-1-hydroxypropyl-ThPP + CO2 (R00621, EC 1.2.4.2). Catalysed by 2-oxoglutarate dehydrogenase E1 component: NAEGRDRAFT_37962. Then: 3-Carboxy-1-hydroxypropyl-ThPP + Enzyme N6-(lipoyl)lysine <=> [Dihydrolipoyllysine-residue succinyltransferase] S-succinyldihydrolipoyllysine + Thiamin diphosphate (R03316, EC 1.2.4.2). Catalysed by 2-oxoglutarate dehydrogenase E1 component: NAEGRDRAFT_37962. Alternatively: 2-Oxoglutarate + Enzyme N6-(lipoyl)lysine <=> [Dihydrolipoyllysine-residue succinyltransferase] S-succinyldihydrolipoyllysine + CO2 (R01700, EC 1.2.4.2). Catalysed by 2-oxoglutarate dehydrogenase E1 component: NAEGRDRAFT_37962.
Step 5: [Dihydrolipoyllysine-residue succinyltransferase] S-succinyldihydrolipoyllysine => Succinyl-CoA + Enzyme N6-(dihydrolipoyl)lysine. Succinyl-CoA + Enzyme N6-(dihydrolipoyl)lysine <=> CoA + [Dihydrolipoyllysine-residue succinyltransferase] S-succinyldihydrolipoyllysine (R02570, EC 2.3.1.61). Catalysed by 2-oxoglutarate dehydrogenase E2 component (dihydrolipoamide succinyltransferase): NAEGRDRAFT_55595.
Step 6: Enzyme N6-(dihydrolipoyl)lysine => Enzyme N6-(lipoyl)lysine. Enzyme N6-(dihydrolipoyl)lysine + NAD+ <=> Enzyme N6-(lipoyl)lysine + NADH + H+ (R07618, EC 1.8.1.4). Catalysed by dihydrolipoyl dehydrogenase: NAEGRDRAFT_38237.
Step 7: Succinyl-CoA <=> Succinate. GTP + Succinate + CoA <=> GDP + Orthophosphate + Succinyl-CoA (R00432, EC 6.2.1.4). Catalysed by succinyl-CoA synthetase alpha subunit: NAEGRDRAFT_29455; succinyl-CoA synthetase beta subunit: NAEGRDRAFT_76494, NAEGRDRAFT_79109, NAEGRDRAFT_83245. Alternatively: ITP + Succinate + CoA <=> IDP + Orthophosphate + Succinyl-CoA (R00727, EC 6.2.1.4). Catalysed by succinyl-CoA synthetase alpha subunit: NAEGRDRAFT_29455; succinyl-CoA synthetase beta subunit: NAEGRDRAFT_76494, NAEGRDRAFT_79109, NAEGRDRAFT_83245.
Step 8: Succinate <=> Fumarate. Quinone + Succinate <=> Hydroquinone + Fumarate (R02164, EC 1.3.5.1). Catalysed by succinate dehydrogenase (ubiquinone) flavoprotein subunit: NAEGRDRAFT_83231.
Step 9: Fumarate <=> (S)-Malate. (S)-Malate <=> Fumarate + H2O (R01082, EC 4.2.1.2). Catalysed by fumarate hydratase, class I: NAEGRDRAFT_34693; fumarate hydratase, class II: NAEGRDRAFT_83307.
Step 10: (S)-Malate <=> Oxaloacetate. (S)-Malate + NAD+ <=> Oxaloacetate + NADH + H+ (R00342, EC 1.1.1.37). Catalysed by malate dehydrogenase: NAEGRDRAFT_60960, NAEGRDRAFT_77259; malate dehydrogenase: NAEGRDRAFT_83065.

[Photorespiration (module M00532, partly present)]
Step 1: D-Ribulose 1,5-bisphosphate => 2-Phosphoglycolate + 3-Phospho-D-glycerate. Reaction R03140. No gene is listed for this step.
Step 2: 2-Phosphoglycolate => Glycolate. 2-Phosphoglycolate + H2O <=> Glycolate + Orthophosphate (R01334, EC 3.1.3.18). Catalysed by phosphoglycolate phosphatase: NAEGRDRAFT_3162.
Step 3: Glycolate + Oxygen => Glyoxylate + Hydrogen peroxide. Reaction R00475. No gene is listed for this step.
Step 4: Hydrogen peroxide => Oxygen. 2 Hydrogen peroxide <=> Oxygen + 2 H2O (R00009, EC 1.11.1.6). Catalysed by catalase: NAEGRDRAFT_81501.
Step 5: From the product of step 3: Glyoxylate + L-Glutamate => 2-Oxoglutarate + Glycine. Glycine + 2-Oxoglutarate <=> Glyoxylate + L-Glutamate (R00372, EC 2.6.1.44). Catalysed by alanine-glyoxylate transaminase / (R)-3-amino-2-methylpropionate-pyruvate transaminase: NAEGRDRAFT_82452.
* Alternative to step 5: Glyoxylate => Glycine. L-Alanine + Glyoxylate <=> Pyruvate + Glycine (R00369, EC 2.6.1.44). Catalysed by alanine-glyoxylate transaminase / (R)-3-amino-2-methylpropionate-pyruvate transaminase: NAEGRDRAFT_82452.
Step 6: Glycine => L-Serine. 5,10-Methylenetetrahydrofolate + Glycine + H2O <=> Tetrahydrofolate + L-Serine (R00945, EC 2.1.2.1). Catalysed by glycine hydroxymethyltransferase: NAEGRDRAFT_34718, NAEGRDRAFT_60699.
Step 7: L-Serine + Glyoxylate => Hydroxypyruvate + Glycine. Reaction R00588. No gene is listed for this step.
Step 8: Hydroxypyruvate => D-Glycerate. Reaction R01388 or R01392. No gene is listed for this step.
Step 9: D-Glycerate => 3-Phospho-D-glycerate. Reaction R01514. No gene is listed for this step.
Step 10: From the product of step 7: Glycine => Ammonia. Reaction R01221 (NAEGRDRAFT_48514, NAEGRDRAFT_38237, NAEGRDRAFT_77345, NAEGRDRAFT_80279), as in step 4 of module M00621.

[Malonate semialdehyde pathway, propanoyl-CoA => acetyl-CoA (module M00013, partly present)]
Step 1: Propanoyl-CoA => Propenoyl-CoA. Propanoyl-CoA + Oxygen <=> Propenoyl-CoA + Hydrogen peroxide (R12356, EC 1.3.3.6). Catalysed by acyl-CoA oxidase: NAEGRDRAFT_33525, NAEGRDRAFT_44734, NAEGRDRAFT_58461, NAEGRDRAFT_79487, NAEGRDRAFT_80281, NAEGRDRAFT_81061, NAEGRDRAFT_81478.
Step 2: Propenoyl-CoA => 3-Hydroxypropionyl-CoA. Reaction R03045. No gene is listed for this step.
Step 3: 3-Hydroxypropionyl-CoA => 3-Hydroxypropanoate. 3-Hydroxypropanoate + CoA <=> 3-Hydroxypropionyl-CoA + H2O (R03158, EC 3.1.2.4). Catalysed by 3-hydroxyisobutyryl-CoA hydrolase: NAEGRDRAFT_2273, NAEGRDRAFT_47262.
Step 4: 3-Hydroxypropanoate => 3-Oxopropanoate. Reaction R01608. No gene is listed for this step.
Step 5: 3-Oxopropanoate => Acetyl-CoA. 3-Oxopropanoate + CoA + NAD+ <=> Acetyl-CoA + CO2 + NADH + H+ (R00705, EC 1.2.1.18, 1.2.1.27). Catalysed by malonate-semialdehyde dehydrogenase (acetylating) / methylmalonate-semialdehyde dehydrogenase: NAEGRDRAFT_35098. Alternatively: 3-Oxopropanoate + CoA + NADP+ <=> Acetyl-CoA + CO2 + NADPH + H+ (R00706, EC 1.2.1.18). Catalysed by malonate-semialdehyde dehydrogenase (acetylating) / methylmalonate-semialdehyde dehydrogenase: NAEGRDRAFT_35098.

[C4-dicarboxylic acid cycle, NAD - malic enzyme type (module M00171, partly present)]
Step 1: Phosphoenolpyruvate => Oxaloacetate. Reaction R00345. No gene is listed for this step.
Step 2: Oxaloacetate <=> L-Aspartate. L-Aspartate + 2-Oxoglutarate <=> Oxaloacetate + L-Glutamate (R00355, EC 2.6.1.1). Catalysed by aspartate aminotransferase, cytoplasmic: NAEGRDRAFT_83004; aspartate aminotransferase, mitochondrial: NAEGRDRAFT_82879.
Step 3: L-Aspartate <=> Oxaloacetate. Reaction R00355 (NAEGRDRAFT_83004, NAEGRDRAFT_82879), as in step 2 of module M00171.
Step 4: Oxaloacetate <=> (S)-Malate. Reaction R00342 (NAEGRDRAFT_60960, NAEGRDRAFT_77259, NAEGRDRAFT_83065), as in step 10 of module M00009.
Step 5: (S)-Malate <=> Pyruvate. (S)-Malate + NAD+ <=> Pyruvate + CO2 + NADH + H+ (R00214, EC 1.1.1.39). Catalysed by malate dehydrogenase (decarboxylating): NAEGRDRAFT_76270, NAEGRDRAFT_81494.
Step 6: Pyruvate <=> L-Alanine. L-Alanine + 2-Oxoglutarate <=> Pyruvate + L-Glutamate (R00258, EC 2.6.1.2). Catalysed by alanine transaminase: NAEGRDRAFT_77247.
Step 7: L-Alanine <=> Pyruvate. Reaction R00258 (NAEGRDRAFT_77247), as in step 6 of module M00171.
Step 8: Pyruvate => Phosphoenolpyruvate. Reaction R00206. No gene is listed for this step.

[Serine biosynthesis, glycerate-3P => serine (module M00020, partly present)]
Step 1: 3-Phospho-D-glycerate => 3-Phosphonooxypyruvate. 3-Phospho-D-glycerate + NAD+ <=> 3-Phosphonooxypyruvate + NADH + H+ (R01513, EC 1.1.1.95). Catalysed by D-3-phosphoglycerate dehydrogenase / 2-oxoglutarate reductase: NAEGRDRAFT_55823.
Step 2: 3-Phosphonooxypyruvate => O-Phospho-L-serine. O-Phospho-L-serine + 2-Oxoglutarate <=> 3-Phosphonooxypyruvate + L-Glutamate (R04173, EC 2.6.1.52). Catalysed by phosphoserine aminotransferase: NAEGRDRAFT_80405.
Step 3: O-Phospho-L-serine => L-Serine. Reaction R00582. No gene is listed for this step.

[Propanoyl-CoA metabolism, propanoyl-CoA => succinyl-CoA (module M00741, partly present)]
Step 1: Propanoyl-CoA => (S)-Methylmalonyl-CoA. ATP + Propanoyl-CoA + HCO3- <=> ADP + Orthophosphate + (S)-Methylmalonyl-CoA (R01859, EC 6.4.1.3). Catalysed by propionyl-CoA carboxylase alpha subunit: NAEGRDRAFT_78395; propionyl-CoA carboxylase beta subunit: NAEGRDRAFT_52866.
Step 2: (S)-Methylmalonyl-CoA => (R)-Methylmalonyl-CoA. Reaction R02765. No gene is listed for this step.
Step 3: (R)-Methylmalonyl-CoA <=> Succinyl-CoA (R00833, EC 5.4.99.2). Catalysed by methylmalonyl-CoA mutase: NAEGRDRAFT_34632.

[Further reactions]
* Acetoacetyl-CoA <=> Acetyl-CoA. 2 Acetyl-CoA <=> CoA + Acetoacetyl-CoA (R00238, EC 2.3.1.9). Catalysed by acetyl-CoA C-acetyltransferase: NAEGRDRAFT_60411, NAEGRDRAFT_61951.
* D-Erythrose 4-phosphate + Glycerone phosphate => Sedoheptulose 1,7-bisphosphate. Sedoheptulose 1,7-bisphosphate <=> Glycerone phosphate + D-Erythrose 4-phosphate (R01829, EC 4.1.2.13). Catalysed by fructose-bisphosphate aldolase, class I: NAEGRDRAFT_56383.
* Pyruvate => Oxaloacetate. ATP + Pyruvate + HCO3- <=> ADP + Orthophosphate + Oxaloacetate (R00344, EC 6.4.1.1). Catalysed by pyruvate carboxylase: NAEGRDRAFT_82148.
* Acetate => Acetyl-CoA. ATP + Acetate + CoA <=> AMP + Diphosphate + Acetyl-CoA (R00235, EC 6.2.1.1). Catalysed by acetyl-CoA synthetase: NAEGRDRAFT_35145.
* Formate + Tetrahydrofolate => 10-Formyltetrahydrofolate. Tetrahydrofolate + Formate + ATP <=> ADP + Orthophosphate + 10-Formyltetrahydrofolate (R00943, EC 6.3.4.3). Catalysed by formate--tetrahydrofolate ligase: NAEGRDRAFT_69699.
* 5,10-Methylenetetrahydrofolate => 5-Methyltetrahydrofolate. 5-Methyltetrahydrofolate + NAD+ <=> 5,10-Methylenetetrahydrofolate + NADH + H+ (R07168, EC 1.5.1.54). Catalysed by methylenetetrahydrofolate reductase (NADH): NAEGRDRAFT_35291.
* Oxaloacetate => Phosphoenolpyruvate. ATP + Oxaloacetate <=> ADP + Phosphoenolpyruvate + CO2 (R00341, EC 4.1.1.49). Catalysed by phosphoenolpyruvate carboxykinase (ATP): NAEGRDRAFT_38463.
* (S)-Malate <=> Pyruvate + CO2. (S)-Malate + NADP+ <=> Pyruvate + CO2 + NADPH + H+ (R00216, EC 1.1.1.40). Catalysed by malate dehydrogenase (oxaloacetate-decarboxylating)(NADP+): NAEGRDRAFT_59395.
* O-Acetyl-L-serine + Hydrogen sulfide => L-Cysteine. O-Acetyl-L-serine + Hydrogen sulfide <=> L-Cysteine + Acetate (R00897, EC 2.5.1.47). Catalysed by cysteine synthase: NAEGRDRAFT_83267.
* 2-Oxoglutarate <=> L-Glutamate. L-Glutamate + NADP+ + H2O <=> 2-Oxoglutarate + Ammonia + NADPH + H+ (R00248, EC 1.4.1.3). Catalysed by glutamate dehydrogenase (NAD(P)+): NAEGRDRAFT_37816.
* Pyruvate => Acetyl-CoA. Pyruvate + CoA + NAD+ <=> Acetyl-CoA + CO2 + NADH + H+ (R00209, EC 1.2.1.104). Catalysed by pyruvate dehydrogenase E1 component subunit alpha: NAEGRDRAFT_56281; pyruvate dehydrogenase E1 component subunit beta: NAEGRDRAFT_39315; dihydrolipoyl dehydrogenase: NAEGRDRAFT_38237; pyruvate dehydrogenase E2 component (dihydrolipoyllysine-residue acetyltransferase): NAEGRDRAFT_38032.
* Butanoyl-CoA => Crotonoyl-CoA. Butanoyl-CoA + FAD <=> FADH2 + Crotonoyl-CoA (R01175, EC 1.3.3.6). Catalysed by acyl-CoA oxidase: NAEGRDRAFT_33525, NAEGRDRAFT_44734, NAEGRDRAFT_58461, NAEGRDRAFT_79487, NAEGRDRAFT_80281, NAEGRDRAFT_81061, NAEGRDRAFT_81478.
* (S)-3-Hydroxybutanoyl-CoA <=> Acetoacetyl-CoA. (S)-3-Hydroxybutanoyl-CoA + NADP+ <=> Acetoacetyl-CoA + NADPH + H+ (R01976, EC 1.1.1.157). Catalysed by 3-hydroxybutyryl-CoA dehydrogenase: NAEGRDRAFT_38363.
* 2-Oxoglutarate => Succinyl-CoA. 2-Oxoglutarate + CoA + NAD+ <=> Succinyl-CoA + CO2 + NADH + H+ (R08549, EC 1.2.1.105). Catalysed by 2-oxoglutarate dehydrogenase E1 component: NAEGRDRAFT_37962; dihydrolipoyl dehydrogenase: NAEGRDRAFT_38237; 2-oxoglutarate dehydrogenase E2 component (dihydrolipoamide succinyltransferase): NAEGRDRAFT_55595.
* alpha-D-Glucose 6-phosphate <=> beta-D-Fructose 6-phosphate (R02740, EC 5.3.1.9). Catalysed by glucose-6-phosphate isomerase: NAEGRDRAFT_924.
* D-Gluconic acid => 6-Phospho-D-gluconate. ATP + D-Gluconic acid <=> ADP + 6-Phospho-D-gluconate (R01737, EC 2.7.1.12). Catalysed by gluconokinase: NAEGRDRAFT_72955.
* Formaldehyde => Formate. S-(Hydroxymethyl)glutathione + NAD+ <=> S-Formylglutathione + NADH + H+ (R06983, EC 1.1.1.284). Catalysed by S-(hydroxymethyl)glutathione dehydrogenase / alcohol dehydrogenase: NAEGRDRAFT_55836.

[Modules complete in this genome]
* Citrate cycle, first carbon oxidation, oxaloacetate => 2-oxoglutarate (M00010)
* Glycolysis, core module involving three-carbon compounds (M00002)
* Pentose phosphate pathway, oxidative phase, glucose-6P => ribulose-5P (M00006)
* Glycolysis (Embden-Meyerhof pathway), glucose => pyruvate (M00001)
* Glycine cleavage system (M00621)
* Pyruvate oxidation, pyruvate => acetyl-CoA (M00307)
